pairedModel_AS40_Kbase.sbml_C1R06_Kbase (ashi198/FBA_analysis): Exchange and demand reactions
Organism: an organism or community that the file does not name
6 reactions.

Boundary reactions, cytosol_0, enters the system: DNA replication; RNA transcription; Protein biosynthesis; DNA replication; RNA transcription; Protein biosynthesis.